Fatty acid biosynthesis in Clostridioides difficile 630
Subsystem of iCdJ794_metdraw (csbl/Jenior_CdifficileGENRE_2021), a genome-scale metabolic model of Clostridioides difficile 630. It holds 11 reactions and 4 genes.
The model file names no subsystems; reactions are grouped by the subsystem or pathway that their identifiers have in BiGG, VMH, KEGG or MetaCyc, so a group may be only a fragment of its pathway.

1. [Acyl-carrier-protein] acetyltransferase (rxn05458_c)
   CoA + hexadecanoyl-acp + H+ ⇌ ACP + Palmitoyl-CoA  (cytosol)
   Genes: 272563.8.peg.1240

2. Malonyl-CoA:[acyl-carrier-protein] S-malonyltransferase (rxn05465_c), EC 2.3.1.39, 2.3.1.85, 2.3.1.86
   ACP + Malonyl-CoA + H+ ⇌ CoA + Malonyl-acyl-carrierprotein-  (cytosol)
   Genes: 272563.8.peg.1240

3. butyryl-[acyl-carrier protein]:malonyl-[acyl-carrier-protein] C-acyltransferase (decarboxylating) (rxn05346_c), EC 2.3.1.179, 2.3.1.180, 2.3.1.41
   Butyryl-ACP + Malonyl-acyl-carrierprotein- → 3-Oxohexanoyl-[acp] + ACP + CO2  (cytosol)
   Genes: 272563.8.peg.1238 and 272563.8.peg.1243

4. acetyl-CoA:[acyl-carrier-protein] S-acetyltransferase (rxn05349_c), EC 2.3.1.179, 2.3.1.180, 2.3.1.38
   Acetyl-CoA + ACP ⇌ Acetyl-ACP + CoA  (cytosol)
   Genes: 272563.8.peg.1238 and 272563.8.peg.1243

5. Acyl-[acyl-carrier-protein]:malonyl-[acyl-carrier-protein] C-acyltransferase (decarboxylating) (rxn05347_c), EC 2.3.1.179, 2.3.1.180, 2.3.1.41
   Acetyl-ACP + Malonyl-acyl-carrierprotein- → Acetoacetyl-ACP + CO2 + ACP  (cytosol)
   Genes: 272563.8.peg.1238 and 272563.8.peg.1243

6. hexanoyl-[acyl-carrier protein]:malonyl-[acyl-carrier-protein] C-acyltransferase (decarboxylating) (rxn05350_c), EC 2.3.1.179, 2.3.1.180, 2.3.1.41
   H+ + Hexanoyl-ACP + Malonyl-acyl-carrierprotein- → ACP + CO2 + 3-oxooctanoyl-acp  (cytosol)
   Genes: 272563.8.peg.1238 and 272563.8.peg.1243

7. Decanoyl-[acyl-carrier protein]:malonyl-[acyl-carrier-protein] C-acyltransferase (decarboxylating) (rxn05348_c), EC 2.3.1.179, 2.3.1.180, 2.3.1.41
   Decanoyl-ACP + Malonyl-acyl-carrierprotein- → 3-oxododecanoyl-acp + ACP + CO2  (cytosol)
   Genes: 272563.8.peg.1238 and 272563.8.peg.1243

8. dodecanoyl-[acyl-carrier-protein]:malonyl-[acyl-carrier-protein] C-acyltransferase (decarboxylating) (rxn05345_c), EC 2.3.1.179, 2.3.1.180, 2.3.1.41
   Dodecanoyl-ACP + Malonyl-acyl-carrierprotein- → 3-oxotetradecanoyl-acp + ACP + CO2  (cytosol)
   Genes: 272563.8.peg.1238 and 272563.8.peg.1243

9. Tetradecanoyl-[acyl-carrier protein]:malonyl-[acyl-carrier-protein] C-acyltransferase (decarboxylating) (rxn05344_c), EC 2.3.1.179, 2.3.1.180, 2.3.1.41
   Myristoyl-ACP + Malonyl-acyl-carrierprotein- → 3-oxohexadecanoyl-acp + ACP + CO2  (cytosol)
   Genes: 272563.8.peg.1238 and 272563.8.peg.1243

10. Octanoyl-[acyl-carrier protein]:malonyl-[acyl-carrier-protein] C-acyltransferase (decarboxylating) (rxn05343_c), EC 2.3.1.179, 2.3.1.180, 2.3.1.41
   Malonyl-acyl-carrierprotein- + Octanoyl-ACP → CO2 + 3-oxodecanoyl-acp + ACP  (cytosol)
   Genes: 272563.8.peg.1238 and 272563.8.peg.1243

11. Palmitate:CoA ligase (AMP-forming) (rxn00947_c), EC 6.2.1.3
   ATP + Palmitate + CoA → PPi + H+ + Palmitoyl-CoA + AMP  (cytosol)
   Genes: 272563.8.peg.3114

Genes: 272563.8.peg.1238, 272563.8.peg.1243, 272563.8.peg.1240, 272563.8.peg.3114